Fatty acid elongation in Acinetobacter sp. NIPH 284
Subsystem of 1217704.0 (lanl/friendlyNets), a genome-scale metabolic model of Acinetobacter sp. NIPH 284. It holds 14 reactions and 11 genes.
The model file names no subsystems; reactions are grouped by the subsystem or pathway that their identifiers have in BiGG, VMH, KEGG or MetaCyc, so a group may be only a fragment of its pathway.

1. Hexanoyl-CoA:acetyl-CoA C-acyltransferase (rxn03248_c0), EC 2.3.1.16
   Hexanoyl-CoA + Acetyl-CoA <-> 3-Oxooctanoyl-CoA + CoA  (cytosol)
   Genes: ENW81534.1 or ENW80229.1 or ENW79324.1 or ENW80239.1

2. (S)-Hydroxydecanoyl-CoA hydro-lyase (rxn03245_c0), EC 4.2.1.17, 4.2.1.74
   (S)-Hydroxydecanoyl-CoA <-> (2E)-Decenoyl-CoA + H2O  (cytosol)
   Genes: ENW84085.1 or ENW79323.1 or ENW83008.1 or ENW80240.1 or ENW78509.1 or ENW80475.1

3. (S)-3-Hydroxydodecanoyl-CoA hydro-lyase (rxn02911_c0), EC 4.2.1.17, 4.2.1.74
   (S)-3-Hydroxydodecanoyl-CoA <-> H2O + (2E)-Dodecenoyl-CoA  (cytosol)
   Genes: ENW84085.1 or ENW79323.1 or ENW83008.1 or ENW80240.1 or ENW78509.1 or ENW80475.1

4. (S)-3-Hydroxyhexadecanoyl-CoA hydro-lyase (rxn03240_c0), EC 4.2.1.17, 4.2.1.74
   (S)-3-Hydroxyhexadecanoyl-CoA <-> (2E)-Hexadecenoyl-CoA + H2O  (cytosol)
   Genes: ENW84085.1 or ENW79323.1 or ENW83008.1 or ENW80240.1 or ENW78509.1 or ENW80475.1

5. Octanoyl-CoA:acetyl-CoA C-acyltransferase (rxn02680_c0), EC 2.3.1.16
   Acetyl-CoA + Octanoyl-CoA <-> 3-Oxodecanoyl-CoA + CoA  (cytosol)
   Genes: ENW81534.1 or ENW80229.1 or ENW79324.1 or ENW80239.1 or ENW81534.1 or ENW80229.1 or ENW79324.1 or ENW80239.1

6. myristoyl-CoA:acetylCoA C-myristoyltransferase (rxn02804_c0), EC 2.3.1.155, 2.3.1.16
   Acetyl-CoA + Myristoyl-CoA <-> 3-Oxopalmitoyl-CoA + CoA  (cytosol)
   Genes: ENW81534.1 or ENW80229.1 or ENW79324.1 or ENW80239.1

7. (S)-Hydroxyoctanoyl-CoA hydro-lyase (rxn03247_c0), EC 4.2.1.17, 4.2.1.74
   (S)-Hydroxyoctanoyl-CoA <-> H2O + (2E)-Octenoyl-CoA  (cytosol)
   Genes: ENW84085.1 or ENW79323.1 or ENW83008.1 or ENW80240.1 or ENW78509.1 or ENW80475.1

8. Decanoyl-CoA:acetyl-CoA C-acyltransferase (rxn03243_c0), EC 2.3.1.16
   Acetyl-CoA + Decanoyl-CoA <-> 3-Oxododecanoyl-CoA + CoA  (cytosol)
   Genes: ENW81534.1 or ENW80229.1 or ENW79324.1 or ENW80239.1 or ENW81534.1 or ENW80229.1 or ENW79324.1 or ENW80239.1

9. (S)-Hydroxyhexanoyl-CoA:NAD+ oxidoreductase (rxn03249_c0), EC 1.1.1.211, 1.1.1.35
   (S)-Hydroxyhexanoyl-CoA + NAD <-> 3-Oxohexanoyl-CoA + NADH + H+  (cytosol)
   Genes: ENW79323.1 or ENW80240.1

10. butanoyl-CoA:acetyl-CoA C-butanoyltransferase (rxn00874_c0), EC 2.3.1.16, 2.3.1.9
   Acetyl-CoA + Butyryl-CoA <-> CoA + 3-Oxohexanoyl-CoA  (cytosol)
   Genes: ENW81534.1 or ENW80229.1 or ENW79324.1 or ENW80239.1 or ENW80229.1 or ENW80239.1

11. Palmitoyl-CoA hydrolase (rxn00943_c0), EC 3.1.2.2, 3.1.2.22
   H2O + Palmitoyl-CoA -> CoA + H+ + Palmitate  (cytosol)
   Genes: ENW84936.1

12. (S)-3-Hydroxytetradecanoyl-CoA hydro-lyase (rxn03241_c0), EC 4.2.1.17, 4.2.1.74
   (S)-3-Hydroxytetradecanoyl-CoA <-> H2O + (2E)-Tetradecenoyl-CoA  (cytosol)
   Genes: ENW84085.1 or ENW79323.1 or ENW83008.1 or ENW80240.1 or ENW78509.1 or ENW80475.1

13. (S)-Hydroxyhexanoyl-CoA hydro-lyase (rxn03250_c0), EC 4.2.1.-, 4.2.1.17, 4.2.1.74
   (S)-Hydroxyhexanoyl-CoA <-> H2O + (2E)-Hexenoyl-CoA  (cytosol)
   Genes: ENW84085.1 or ENW79323.1 or ENW83008.1 or ENW80240.1 or ENW78509.1 or ENW80475.1

14. Lauroyl-CoA:acetyl-CoA C-acyltransferase (rxn06510_c0), EC 2.3.1.16
   Acetyl-CoA + Lauroyl-CoA <-> 3-Oxotetradecanoyl-CoA + CoA  (cytosol)
   Genes: ENW81534.1 or ENW80229.1 or ENW79324.1 or ENW80239.1 or ENW81534.1 or ENW80229.1 or ENW79324.1 or ENW80239.1